A KEGG organism pathway
Organism: Geobacter sp. SVR (Prokaryotes > Bacteria > Thermodesulfobacteriota > Geobacter)
Projected from a reference pathway through KEGG orthologs, so not all of it need apply to this organism.

Reaction sequence 1 (genes listed for only part of it)
1. Sulfur-carrier protein => Adenylyl-[sulfur-carrier protein]. Reaction R07459. No gene is listed for this step.
2. Adenylyl-[sulfur-carrier protein] => Thiocarboxy-[sulfur-carrier protein]. Reaction R07461. No gene is listed for this step.
3. New starting compound: L-Tyrosine => Iminoglycine. Reaction R10246. No gene is listed for this step.
4. 1-Deoxy-D-xylulose 5-phosphate + Iminoglycine + Thiocarboxy-[sulfur-carrier protein] => 2-[(2R,5Z)-2-Carboxy-4-methylthiazol-5(2H)-ylidene]ethyl phosphate. 1-Deoxy-D-xylulose 5-phosphate + Iminoglycine + Thiocarboxy-[sulfur-carrier protein] <=> 2-[(2R,5Z)-2-Carboxy-4-methylthiazol-5(2H)-ylidene]ethyl phosphate + Sulfur-carrier protein + 2 H2O (R10247, EC 2.8.1.10). Catalysed by thiazole synthase: thiG (GSVR_40130).
5. 2-[(2R,5Z)-2-Carboxy-4-methylthiazol-5(2H)-ylidene]ethyl phosphate => 2-(2-Carboxy-4-methylthiazol-5-yl)ethyl phosphate. Reaction R09977. No gene is listed for this step.
6. New starting compound: Aminoimidazole ribotide => 4-Amino-2-methyl-5-(phosphooxymethyl)pyrimidine. Aminoimidazole ribotide + S-Adenosyl-L-methionine <=> 4-Amino-2-methyl-5-(phosphooxymethyl)pyrimidine + 5'-Deoxyadenosine + L-Methionine + Formate + CO (R03472, EC 4.1.99.17). Catalysed by phosphomethylpyrimidine synthase: thiC-1 (GSVR_34150).
7. 4-Amino-2-methyl-5-(phosphooxymethyl)pyrimidine => 4-Amino-5-hydroxymethyl-2-methylpyrimidine diphosphate. ATP + 4-Amino-2-methyl-5-(phosphooxymethyl)pyrimidine <=> ADP + 4-Amino-5-hydroxymethyl-2-methylpyrimidine diphosphate (R04509, EC 2.7.4.7). Catalysed by hydroxymethylpyrimidine kinase / phosphomethylpyrimidine kinase / thiamine-phosphate diphosphorylase: thiDE (GSVR_34140).
8. 4-Amino-5-hydroxymethyl-2-methylpyrimidine diphosphate + 2-(2-Carboxy-4-methylthiazol-5-yl)ethyl phosphate => Thiamin monophosphate. 4-Amino-5-hydroxymethyl-2-methylpyrimidine diphosphate + 2-(2-Carboxy-4-methylthiazol-5-yl)ethyl phosphate <=> Thiamin monophosphate + Diphosphate + CO2 (R10712, EC 2.5.1.3). Catalysed by thiamine-phosphate pyrophosphorylase: thiE (GSVR_40120); hydroxymethylpyrimidine kinase / phosphomethylpyrimidine kinase / thiamine-phosphate diphosphorylase: thiDE.
9. Thiamin monophosphate => Thiamin diphosphate. ATP + Thiamin monophosphate <=> ADP + Thiamin diphosphate (R00617, EC 2.7.4.16). Catalysed by thiamine-monophosphate kinase: thiL (GSVR_34190).

Reaction sequence 2 (genes listed for only part of it)
1. 5-(2-Hydroxyethyl)-4-methylthiazole => 4-Methyl-5-(2-phosphooxyethyl)thiazole. Reaction R04448. No gene is listed for this step.
2. New starting compound: 4-Amino-5-hydroxymethyl-2-methylpyrimidine => 4-Amino-2-methyl-5-(phosphooxymethyl)pyrimidine. ATP + 4-Amino-5-hydroxymethyl-2-methylpyrimidine <=> ADP + 4-Amino-2-methyl-5-(phosphooxymethyl)pyrimidine (R03471, EC 2.7.1.49). Catalysed by hydroxymethylpyrimidine kinase / phosphomethylpyrimidine kinase / thiamine-phosphate diphosphorylase: thiDE.
3. 4-Amino-2-methyl-5-(phosphooxymethyl)pyrimidine => 4-Amino-5-hydroxymethyl-2-methylpyrimidine diphosphate. Reaction R04509 (thiDE), as in step 7 of reaction sequence 1.
4. 4-Amino-5-hydroxymethyl-2-methylpyrimidine diphosphate + 4-Methyl-5-(2-phosphooxyethyl)thiazole => Thiamin monophosphate. 4-Amino-5-hydroxymethyl-2-methylpyrimidine diphosphate + 4-Methyl-5-(2-phosphooxyethyl)thiazole <=> Diphosphate + Thiamin monophosphate (R03223, EC 2.5.1.3). Catalysed by thiamine-phosphate pyrophosphorylase: thiE; hydroxymethylpyrimidine kinase / phosphomethylpyrimidine kinase / thiamine-phosphate diphosphorylase: thiDE.

Further reactions
* Thiamin monophosphate => Thiamine. Thiamin monophosphate + H2O <=> Thiamine + Orthophosphate (R02135, EC 3.1.3.1, 3.1.3.100). Catalysed by alkaline phosphatase: GSVR_16870; ribosome biogenesis GTPase / thiamine phosphate phosphatase: rsgA (GSVR_26790).
* Thiamin diphosphate => Thiamin monophosphate. Thiamin diphosphate + H2O <=> Thiamin monophosphate + Orthophosphate (R00615, EC 3.6.1.-). Catalysed by ribosome biogenesis GTPase / thiamine phosphate phosphatase: rsgA.
* Thiamin diphosphate => Thiamin triphosphate. Thiamin diphosphate + ADP <=> Thiamin triphosphate + AMP (R11319, EC 2.7.4.3). Catalysed by adenylate kinase: adk (GSVR_13860).
* D-Glyceraldehyde 3-phosphate + Pyruvate => 1-Deoxy-D-xylulose 5-phosphate. Pyruvate + D-Glyceraldehyde 3-phosphate <=> 1-Deoxy-D-xylulose 5-phosphate + CO2 (R05636, EC 2.2.1.7). Catalysed by 1-deoxy-D-xylulose-5-phosphate synthase: dxs1 (GSVR_16520), dxs2 (GSVR_19900).
* [Enzyme]-cysteine + L-Cysteine => [Enzyme]-S-sulfanylcysteine. [Enzyme]-cysteine + L-Cysteine <=> [Enzyme]-S-sulfanylcysteine + L-Alanine (R07460, EC 2.8.1.7). Catalysed by cysteine desulfurase: iscS (GSVR_09510), dndA (GSVR_15130), nifS-1 (GSVR_25760).

Name of this pathway: Thiamine metabolism - Geobacter sp. SVR
KEGG pathway gev00730
Class: Metabolism > Metabolism of cofactors and vitamins
